One subsystem of akk_GCF_018847155.1 (Zhangjyfree/fast-mic-manuscript), a genome-scale metabolic model of an organism or community that the file does not name: 6 reactions and 4 genes.

- H2O + S-Adenosyl-homocysteine <-> Homocysteine + Adenosine in the cytosol. S-Adenosyl-L-homocysteine hydrolase (EC 3.13.2.1), encoded by NZ_CP072024_1_659. KEGG R00192; MetaNetX MNXR95492.
- Homocysteine + 5-Methyltetrahydropteroyltri-L-glutamate -> L-Methionine + Tetrahydropteroyltri-L-glutamate in the cytosol. 5-Methyltetrahydropteroyltri-L-glutamate:L-homocysteine S-methyltransferase (EC 2.1.1.14), encoded by NZ_CP072024_1_1206. KEGG R04405; MetaNetX MNXR101555.
- H2O + ATP + L-Methionine -> PPi + Phosphate + H+ + S-Adenosyl-L-methionine in the cytosol. ATP:L-methionine S-adenosyltransferase (EC 2.5.1.6), encoded by NZ_CP072024_1_660. KEGG R00177; MetaNetX MNXR101407.
- 5-Methyltetrahydropteroyltri-L-glutamate + Selenohomocysteine <-> Tetrahydropteroyltri-L-glutamate + Selenomethionine in the cytosol. 5-methyltetrahydropteroyltri-L-glutamate:L-selenohomocysteine Se-methyltransferase (EC 2.1.1.13), encoded by NZ_CP072024_1_1206 or NZ_CP072024_1_2136.
- H2O + ATP + Selenomethionine -> PPi + Phosphate + H+ + Se-Adenosylselenomethionine in the cytosol. ATP:L-selenomethione S-adenosyltransferase (EC 2.5.1.6), encoded by NZ_CP072024_1_660. KEGG R04771; MetaNetX MNXR104321.
- H2O + Se-Adenosylselenohomocysteine <-> Adenosine + Selenohomocysteine in the cytosol. Se-Adenosylselenohomocysteine hydrolase (EC 3.13.2.1), encoded by NZ_CP072024_1_659. KEGG R04936; MetaNetX MNXR109233.

Subsystem: S-adenosyl-L-methionine cycle II